Lactobacillus rhamnosus strain 390_LRHA (Tjmoutinho/Lactobacillus): Amino sugar and nucleotide sugar metabolism
Organism: Lacticaseibacillus rhamnosus
15 reactions and 18 genes.
The model file names no subsystems; reactions are grouped by the subsystem or pathway that their identifiers have in BiGG, VMH, KEGG or MetaCyc, so a group may be only a fragment of its pathway.

- ATP + L-Arabinose <-> ADP + H+ + beta-L-Arabinose 1-phosphate in the cytosol. ATP:L-arabinose 1-phosphotransferase (EC 2.7.1.46), encoded by 47715__SBML_DOTjSBML_DOT__peg_._1659 or 47715__SBML_DOTjSBML_DOT__peg_._1664.
- CDPparatose <-> CDPtyvelose in the cytosol. CDP-3,6-dideoxy-D-glucose 2-epimerase (EC 5.1.3.10), encoded by 47715__SBML_DOTjSBML_DOT__peg_._2943 or 47715__SBML_DOTjSBML_DOT__peg_._2944.
- N-Acetyl-D-glucosamine 6-phosphate <-> N-Acetyl-D-glucosamine1-phosphate in the cytosol. N-Acetyl-D-glucosamine 1-phosphate 1,6-phosphomutase (EC 5.4.2.3), encoded by 47715__SBML_DOTjSBML_DOT__peg_._952.
- UTP + N-Acetyl-D-glucosamine1-phosphate <-> PPi + UDP-N-acetylglucosamine in the cytosol. UTP:N-acetyl-alpha-D-glucosamine-1-phosphate uridylyltransferase (EC 2.7.7.23), encoded by (47715__SBML_DOTjSBML_DOT__peg_._420 and 47715__SBML_DOTjSBML_DOT__peg_._420) or 47715__SBML_DOTjSBML_DOT__peg_._1374.
- H2O + UDP-N-acetylglucosamine -> UDP + N-Acetyl-D-mannosamine in the cytosol. UDP-N-acetyl-D-glucosamine 2-epimerase (EC 3.2.1.183, 5.1.3.14), encoded by 47715__SBML_DOTjSBML_DOT__peg_._2943 or 47715__SBML_DOTjSBML_DOT__peg_._2944.
- UDP-N-acetylglucosamine <-> UDP-N-acetyl-D-galactosamine in the cytosol. UDP-N-acetyl-D-glucosamine 4-epimerase (EC 5.1.3.2, 5.1.3.7), encoded by 47715__SBML_DOTjSBML_DOT__peg_._1257 or 47715__SBML_DOTjSBML_DOT__peg_._2673.
- UDP-N-acetylglucosamine <-> UDP-N-acetyl-D-mannosamine in the cytosol. UDP-N-acetyl-D-glucosamine 2-epimerase (EC 5.1.3.14), encoded by 47715__SBML_DOTjSBML_DOT__peg_._2943 or 47715__SBML_DOTjSBML_DOT__peg_._2944.
- UDP-N-acetylglucosamine + Phosphoenolpyruvate <-> Phosphate + UDP-N-acetylglucosamine enolpyruvate in the cytosol. Phosphoenolpyruvate:UDP-N-acetyl-D-glucosamine 1-carboxyvinyl-transferase (EC 2.5.1.7), encoded by 47715__SBML_DOTjSBML_DOT__peg_._1602.
- NADP + UDP-MurNAc <-> NADPH + H+ + UDP-N-acetylglucosamine enolpyruvate in the cytosol. UDP-N-acetylmuramate:NADP+ oxidoreductase (EC 1.1.1.158, 1.3.1.98), encoded by 47715__SBML_DOTjSBML_DOT__peg_._1749.
- H2O + N-Acetyl-D-glucosamine 6-phosphate <-> Acetate + D-Glucosamine phosphate in the cytosol. N-Acetyl-D-glucosamine-6-phosphate amidohydrolase (EC 3.5.1.25), encoded by 47715__SBML_DOTjSBML_DOT__peg_._1159 or 47715__SBML_DOTjSBML_DOT__peg_._940.
- H2O + D-Glucosamine phosphate -> NH3 + D-fructose-6-phosphate in the cytosol. D-glucosamine-6-phosphate aminohydrolase (ketol isomerizing) (EC 3.5.99.6), encoded by 47715__SBML_DOTjSBML_DOT__peg_._1695.
- D-Glucosamine1-phosphate <-> D-Glucosamine phosphate in the cytosol. D-Glucosamine 1-phosphate 1,6-phosphomutase (EC 5.4.2.10), encoded by 47715__SBML_DOTjSBML_DOT__peg_._1766 or 47715__SBML_DOTjSBML_DOT__peg_._2054.
- UDP-glucose <-> H2O + UDP-4-oxo-6-deoxy-D-glucose in the cytosol. UDP-glucose 4,6-hydro-lyase (UDP-4-dehydro-6-deoxy-D-glucose-forming) (EC 4.2.1.76), encoded by 47715__SBML_DOTjSBML_DOT__peg_._2776.
- Acetyl-CoA + D-Glucosamine1-phosphate -> CoA + H+ + N-Acetyl-D-glucosamine1-phosphate in the cytosol. Acetyl-CoA:D-glucosamine-1-phosphate N-acetyltransferase (EC 2.3.1.157), encoded by 47715__SBML_DOTjSBML_DOT__peg_._420 and 47715__SBML_DOTjSBML_DOT__peg_._420.
- ATP + D-Galacturonate <-> ADP + H+ + D-Galacturonate 1-phosphate in the cytosol. ATP:D-galacturonate 1-phosphotransferase (EC 2.7.1.44), encoded by 47715__SBML_DOTjSBML_DOT__peg_._2087.